One subsystem of Path2Models BMID000000142335, a genome-scale metabolic model of Mycobacterium tuberculosis 7199-99: 41 reactions and 42 genes.
The model assigns no subsystems; reactions are grouped by the KEGG pathway of their KEGG reaction, so a group may be only a fragment of its pathway. Arrows are two-way because the pipeline did not curate directions.

- UDP + ADP <-> ATP + UMP(2-) in the intracellular. ATP:UMP phosphotransferase (EC 2.7.4.14, 2.7.4.22, 2.7.4.25, 2.7.4.4), encoded by MT7199_2915 or MT7199_1735.
- uracil + 5-phosphoribosyl diphosphate <-> diphosphate(3-) + UMP(2-) in the intracellular. UMP:diphosphate phospho-alpha-D-ribosyltransferase (EC 2.4.2.9), encoded by MT7199_1409 or MT7199_3351.
- orotate + 5-phosphoribosyl diphosphate <-> diphosphate(3-) + orotidine 5'-phosphate(3-) in the intracellular. Orotidine-5'-phosphate:diphosphate phospho-alpha-D-ribosyl-transferase (EC 2.4.2.10), encoded by MT7199_0388.
- H(+) + orotidine 5'-phosphate(3-) <-> CO(2) + UMP(2-) in the intracellular. orotidine-5'-phosphate carboxy-lyase (UMP-forming) (EC 4.1.1.23), encoded by MT7199_1415.
- H(+) + diphosphate(3-) + UMP(2-) <-> UTP (3-) + H2O in the intracellular. Uridine triphosphate pyrophosphohydrolase (EC 3.1.3.31, 3.1.4.1, 3.6.1.19, 3.6.1.23, 3.6.1.8, 3.6.1.9), encoded by MT7199_1045 or MT7199_1373.
- diphosphate(3-) + A 3'-phosphopolynucleotide <-> UTP (3-) + A 3'-phosphopolynucleotide in the intracellular. UTP:RNA uridylyltransferase (EC 2.7.7.48, 2.7.7.52, 2.7.7.6), encoded by MT7199_0685 or MT7199_0686 or MT7199_1420 or MT7199_3505.
- UDP + A 3'-phosphopolynucleotide <-> A 3'-phosphopolynucleotide + phosphate in the intracellular. polyribonucleotide:phosphate uridylyltransferase (EC 2.7.7.8), encoded by MT7199_2816.
- A 3'-phosphopolynucleotide + CTP(3-) <-> diphosphate(3-) + A 3'-phosphopolynucleotide in the intracellular. CTP:RNA cytidylyltransferase (DNA-directed) (EC 2.7.7.48, 2.7.7.6), encoded by MT7199_0685 or MT7199_0686 or MT7199_1420 or MT7199_3505.
- CDP + A 3'-phosphopolynucleotide <-> A 3'-phosphopolynucleotide + phosphate in the intracellular. polyribonucleotide:phosphate cytidylyltransferase (EC 2.7.7.8), encoded by MT7199_2816.
- diphosphate(3-) + DNA <-> dCTP(3-) + DNA in the intracellular. Deoxycytidine triphosphate:DNA deoxynucleotidyltransferase (DNA-directed) (EC 2.7.7.7), encoded by MT7199_0002 or MT7199_1583 or MT7199_1649 or MT7199_2221 or MT7199_2445 or MT7199_3707 or MT7199_3777 or MT7199_3787.
- H(+) + ATP + dCDP <-> dCTP(3-) + ADP in the intracellular. ATP:dCDP phosphotransferase (EC 2.7.4.6), encoded by MT7199_2478.
- H(+) + H2O + dCTP(3-) <-> NH4(+) + dUTP(3-) in the intracellular. dCTP aminohydrolase (EC 3.5.4.13, 3.5.4.14), encoded by MT7199_0327.
- H2O + dUTP(3-) <-> H(+) + diphosphate(3-) + dUMP in the intracellular. dUTP nucleotidohydrolase (EC 3.6.1.19, 3.6.1.23), encoded by MT7199_2729 or MT7199_1045 or MT7199_1373.
- H(+) + (6R)-5,10-methylenetetrahydrofolate + dUMP + NADPH <-> dTMP + NADP(+) + (6S)-5,6,7,8-tetrahydrofolate in the intracellular. 5,10-methylenetetrahydrofolate,NADPH:dUMP C-methyltransferase (EC 2.1.1.148), encoded by MT7199_2787.
- (6R)-5,10-methylenetetrahydrofolate + dUMP <-> dTMP + dihydrofolate(2-) in the intracellular. 5,10-Methylenetetrahydrofolate:dUMP C-methyltransferase (EC 2.1.1.45), encoded by MT7199_2797.
- dTDP + ADP <-> dTMP + ATP in the intracellular. ATP:dTMP phosphotransferase (EC 2.7.4.12, 2.7.4.9), encoded by MT7199_3289.
- H(+) + thioredoxin disulfide + NADPH <-> thioredoxin + NADP(+) in the intracellular. NADPH:oxidized-thioredoxin oxidoreductase (EC 1.6.4.5, 1.8.1.9), encoded by MT7199_3984.
- thioredoxin + UDP <-> thioredoxin disulfide + H2O + dUDP in the intracellular. 2'-Deoxyuridine 5'-diphosphate:oxidized-thioredoxin 2'-oxidoreductase (EC 1.17.4.1), encoded by MT7199_0237 or MT7199_0583 or MT7199_2009 or MT7199_3082 or MT7199_3085.
- H(+) + ATP + dUDP <-> dUTP(3-) + ADP in the intracellular. ATP:dUDP phosphotransferase (EC 2.7.4.6), encoded by MT7199_2478.
- dUDP + ADP <-> dUMP + ATP in the intracellular. ATP:dUMP phosphotransferase (EC 2.7.4.14, 2.7.4.22, 2.7.4.25, 2.7.4.4, 2.7.4.9, 2.7.4.-), encoded by MT7199_3289.
- thioredoxin + CDP <-> thioredoxin disulfide + H2O + dCDP in the intracellular. 2'-Deoxycytidine diphosphate:oxidized-thioredoxin 2'-oxidoreductase (EC 1.17.4.1), encoded by MT7199_0237 or MT7199_0583 or MT7199_2009 or MT7199_3082 or MT7199_3085.
- dCDP + ADP <-> dCMP(2-) + ATP in the intracellular. ATP:dCMP phosphotransferase (EC 2.7.4.14, 2.7.4.25, 2.7.4.-), encoded by MT7199_1735.
- H2O + dCDP <-> H(+) + dCMP(2-) + phosphate in the intracellular. dCDP nucleotidohydrolase (EC 3.6.1.12, 3.6.1.15, 3.6.1.19, 3.6.1.6, 3.6.1.9), encoded by MT7199_1735.
- diphosphate(3-) + DNA <-> dTTP(3-) + DNA in the intracellular. deoxythymidine triphosphate:DNA deoxynucleotidyltransferase (DNA-directed) (EC 2.7.7.7), encoded by MT7199_0002 or MT7199_1583 or MT7199_1649 or MT7199_2221 or MT7199_2445 or MT7199_3707 or MT7199_3777 or MT7199_3787.
- H(+) + dTDP + ATP <-> dTTP(3-) + ADP in the intracellular. ATP:dTDP phosphotransferase (EC 2.7.4.6), encoded by MT7199_2478.
- H(+) + H2O + CTP(3-) <-> UTP (3-) + NH4(+) in the intracellular. CTP aminohydrolase (EC 3.5.4.13), encoded by MT7199_0327.
- 2 H(+) + CTP(3-) + ADP + phosphate <-> UTP (3-) + NH4(+) + ATP in the intracellular. UTP:ammonia ligase (ADP-forming) (EC 6.3.4.2), encoded by MT7199_1721.
- H(+) + H2O + cytidine <-> NH4(+) + uridine in the intracellular. Cytidine aminohydrolase (EC 3.5.4.5), encoded by MT7199_3358.
- H(+) + H2O + 2'-deoxycytidine <-> NH4(+) + 2'-deoxyuridine in the intracellular. Deoxycytidine aminohydrolase (EC 3.5.4.14, 3.5.4.5), encoded by MT7199_3358.
- 2'-deoxyuridine + phosphate <-> uracil + 2-deoxy-alpha-D-ribose 1-phosphate(2-) in the intracellular. deoxyuridine:orthophosphate 2-deoxy-D-ribosyltransferase (EC 2.4.2.1, 2.4.2.2, 2.4.2.23, 2.4.2.4), encoded by MT7199_3349 or MT7199_3357.
- thymidine + phosphate <-> thymine + 2-deoxy-alpha-D-ribose 1-phosphate(2-) in the intracellular. thymidine:phosphate deoxy-alpha-D-ribosyltransferase (EC 2.4.2.2, 2.4.2.4), encoded by MT7199_3357.
- H(+) + UDP + ATP <-> UTP (3-) + ADP in the intracellular. ATP:UDP phosphotransferase (EC 2.7.4.6), encoded by MT7199_2478.
- 2 H(+) + CTP(3-) + ADP + L-glutamate + phosphate <-> UTP (3-) + H2O + ATP + L-glutamine zwitterion in the intracellular. UTP:L-glutamine amido-ligase (ADP-forming) (EC 6.3.4.2), encoded by MT7199_1721.
- H2O + 2 ATP + L-glutamine zwitterion + bicarbonate <-> 2 H(+) + carbamoyl phosphate(2-) + 2 ADP + L-glutamate + phosphate in the intracellular. hydrogen-carbonate:L-glutamine amido-ligase (ADP-forming, carbamate-phosphorylating) (EC 6.3.5.5), encoded by MT7199_1413 or MT7199_1414.
- H(+) + N-carbamoyl-L-aspartate(2-) + phosphate <-> carbamoyl phosphate(2-) + L-aspartate(1-) in the intracellular. carbamoyl-phosphate:L-aspartate carbamoyltransferase (EC 2.1.3.2), encoded by MT7199_1410.
- orotate + succinate(2-) <-> (S)-dihydroorotate + fumarate(2-) in the intracellular. (S)-dihydroorotate:fumarate oxidoreductase (EC 1.3.98.1), encoded by MT7199_2169.
- H2O + (S)-dihydroorotate <-> H(+) + N-carbamoyl-L-aspartate(2-) in the intracellular. (S)-dihydroorotate amidohydrolase (EC 3.5.2.3), encoded by MT7199_1411.
- orotate + a quinol <-> a quinone + (S)-dihydroorotate in the intracellular. (S)-dihydroorotate:quinone oxidoreductase (EC 1.3.5.2), encoded by MT7199_2169.
- H(+) + NADH(2-) + orotate <-> (S)-dihydroorotate + NAD(+) in the intracellular. (S)-dihydroorotate:NAD+ oxidoreductase (EC 1.3.1.14, 1.3.3.2, 1.3.99.11), encoded by MT7199_2169.
- H(+) + CDP + ATP <-> CTP(3-) + ADP in the intracellular. ATP:CDP phosphotransferase (EC 2.7.4.3, 2.7.4.6), encoded by MT7199_2478.
- CDP + ADP <-> ATP + CMP in the intracellular. ATP:CMP phosphotransferase (EC 2.7.4.14, 2.7.4.25, 2.7.4.3), encoded by MT7199_1735.

Genes: MT7199_0237, MT7199_0583, MT7199_2009, MT7199_3082, MT7199_3085, MT7199_2915, MT7199_1735, MT7199_2787, MT7199_1413, MT7199_1414, MT7199_1410, MT7199_1411, MT7199_2169, MT7199_0388, MT7199_2816, MT7199_0685, MT7199_0686, MT7199_1420, MT7199_3505, MT7199_2478, MT7199_0327, MT7199_1721, MT7199_1409, MT7199_3351, MT7199_3358, MT7199_3984, MT7199_0002, MT7199_1583, MT7199_1649, MT7199_2221, MT7199_2445, MT7199_3707, MT7199_3777, MT7199_3787, MT7199_2729, MT7199_1045, MT7199_1373, MT7199_3289, MT7199_3349, MT7199_3357, MT7199_2797, MT7199_1415

Subsystem: Pyrimidine metabolism